KBase model GCF_000019745.1: Lipopolysaccharide Biosynthesis / Recycling
Organism: Polynucleobacter necessarius STIR1
10 reactions and 1 gene.
The model file names no subsystems; reactions are grouped by the subsystem or pathway that their identifiers have in BiGG, VMH, KEGG or MetaCyc, so a group may be only a fragment of its pathway.

reaction | equation | compartment | EC | gene rule | PMID
LPS heptose kinase I (LPS core synthesis) | ATP + heptosyl-heptosyl-kdo2-lipidA => ADP + 4 H+ + phospho-heptosyl-heptosyl-kdo2-lipidA | cytosol | - | - | -
heptosyltransferase III (LPS core synthesis) | ADP-L-glycero-D-manno-heptose + phospho-heptosyl-heptosyl-kdo2-lipidA <=> ADP + heptosyl-phospho-heptosyl-heptosyl-kdo2-lipidA | cytosol | - | PNEC_RS05865 | -
LPS heptose kinase II (LPS core synthesis) | ATP + heptosyl-phospho-heptosyl-heptosyl-kdo2-lipidA => ADP + H+ + phospho-heptosyl-phospho-heptosyl-heptosyl-kdo2-lipidA | cytosol | - | - | -
3-deoxy-D-manno-octulosonic acid transferase III (LPS core biosynthesis) | CMP-KDO + phospho-heptosyl-phospho-heptosyl-heptosyl-kdo2-lipidA => CMP + H+ + kdo-phospho-heptosyl-phospho-heptosyl-heptosyl-kdo2-lipidA | cytosol | - | - | -
rhamnosyltransferase I (LPS core biosynthesis) | 4 H+ + dTDP-rhamnose + kdo-phospho-heptosyl-phospho-heptosyl-heptosyl-kdo2-lipidA => dTDP + inner core oligosaccharide lipid A | cytosol | - | - | -
glucosyltransferase I (LPS core synthesis) | UDP-glucose + inner core oligosaccharide lipid A => UDP + 4 H+ + glucosyl-inner core oligosaccharide lipid A | cytosol | - | - | -
galactosyltransferase I (LPS core synthesis) | UDP-glucose + glucosyl-inner core oligosaccharide lipid A => UDP + galactosyl-glucosyl-inner core oligosaccharide lipid A | cytosol | - | - | -
glucosyltransferase II (LPS core synthesis) | UDP-glucose + galactosyl-glucosyl-inner core oligosaccharide lipid A => UDP + glucosyl-galactosyl-glucosyl-inner core oligosaccharide lipid A | cytosol | - | - | -
glucosyltransferase III (LPS core synthesis) | UDP-glucose + glucosyl-galactosyl-glucosyl-inner core oligosaccharide lipid A => UDP + glucosyl-glucosyl-galactosyl-glucosyl-inner core oligosaccharide lipid A | cytosol | - | - | -
heptosyltransferase IV (LPS core synthesis) | ADP-L-glycero-D-manno-heptose + glucosyl-glucosyl-galactosyl-glucosyl-inner core oligosaccharide lipid A => ADP + core oligosaccharide lipid A | cytosol | - | - | -